KBase model GCF_001305595.1: Inorganic Ion Transport and Metabolism
Organism: Azospirillum thiophilum
10 reactions and 26 genes.
The model file names no subsystems; reactions are grouped by the subsystem or pathway that their identifiers have in BiGG, VMH, KEGG or MetaCyc, so a group may be only a fragment of its pathway.

1. nitrite transport in via proton symport, reversible (rxn05625_c0)
   H+ [extracellular space] + Nitrite [extracellular space] <-> H+ [cytosol] + Nitrite [cytosol]
   Genes: AL072_RS13665

2. Cadmium-translocating P-type ATPase (rxn05516_c0), EC 3.6.3.3, 3.6.3.46, 3.A.3.-.-
   H2O [cytosol] + ATP [cytosol] + Cd2+ [cytosol] -> ADP [cytosol] + Phosphate [cytosol] + H+ [cytosol] + Cd2+ [extracellular space]
   Genes: AL072_RS20555 and AL072_RS32525 and AL072_RS21810

3. iron (II) transport via ABC system (rxn05555_c0)
   H2O [cytosol] + ATP [cytosol] + Fe2+ [extracellular space] -> ADP [cytosol] + Phosphate [cytosol] + H+ [cytosol] + Fe2+ [cytosol]
   Genes: AL072_RS27760

4. phosphate-transporting ATPase (rxn05145_c0), EC 3.6.3.27, 3.A.1.7.-, 7.3.2.1
   H2O [cytosol] + ATP [cytosol] + Phosphate [extracellular space] <-> ADP [cytosol] + 2 Phosphate [cytosol] + H+ [cytosol]
   Genes: AL072_RS29030 and AL072_RS29040 and AL072_RS29035 and AL072_RS29045 and AL072_RS04435 and AL072_RS04430 and AL072_RS04425 and AL072_RS04420

5. zinc transport via ABC system (rxn05150_c0), EC 3.A.1.15.-, 7.2.2.s
   H2O [cytosol] + ATP [cytosol] + Zn2+ [extracellular space] -> ADP [cytosol] + Phosphate [cytosol] + Zn2+ [cytosol] + H+ [cytosol]
   Genes: AL072_RS23540 and AL072_RS23550 and AL072_RS31335 and AL072_RS31325 and AL072_RS31330 and AL072_RS23545

6. K(+)-importing ATPase (rxn10168_c0), EC 3.6.3.10, 3.6.3.12, 7.2.2.d
   H2O [cytosol] + ATP [cytosol] + K+ [extracellular space] -> ADP [cytosol] + Phosphate [cytosol] + H+ [cytosol] + K+ [cytosol]
   Genes: AL072_RS18270 or AL072_RS18265 or AL072_RS18275

7. sulfate-transporting ATPase (rxn05153_c0), EC 3.6.3.25
   H2O [cytosol] + ATP [cytosol] + Sulfate [extracellular space] -> ADP [cytosol] + Phosphate [cytosol] + Sulfate [cytosol] + H+ [cytosol]
   Genes: AL072_RS19445 and AL072_RS19435 and AL072_RS19440 and AL072_RS19450

8. ATP phosphohydrolase (ferric-ion-transporting) (rxn05195_c0), EC 3.6.3.30, 7.2.2.e
   H2O [cytosol] + ATP [cytosol] + fe3 [extracellular space] -> ADP [cytosol] + Phosphate [cytosol] + H+ [cytosol] + fe3 [cytosol]

9. Mercury (Hg+2) ABC transporter (rxn10343_c0)
   H2O [cytosol] + ATP [cytosol] + Hg2+ [cytosol] -> ADP [cytosol] + Phosphate [cytosol] + H+ [cytosol] + Hg2+ [extracellular space]
   Genes: AL072_RS20555 and AL072_RS32525 and AL072_RS21810

10. thiosulfate transport via ABC system (rxn05176_c0), EC 3.6.3.25, 7.3.2.d
   H2O [cytosol] + ATP [cytosol] + H2S2O3 [extracellular space] -> ADP [cytosol] + Phosphate [cytosol] + H+ [cytosol] + H2S2O3 [cytosol]
   Genes: AL072_RS19435 or AL072_RS19450